A KEGG organism pathway
Organism: Listeria monocytogenes La111 (serotype 1/2a) (Prokaryotes > Bacteria > Bacilli > Listeria)
The steps and any description are KEGG's general ones. This genome's genes are matched to them by orthology.

Reactions
Apo-[acyl-carrier protein] => Acyl-carrier protein. CoA + Apo-[acyl-carrier protein] <=> Adenosine 3',5'-bisphosphate + Acyl-carrier protein (R01625, EC 2.7.8.7). Catalysed by holo-[acyl-carrier protein] synthase: BN418_1071.

Name of this pathway: Mycolic acid biosynthesis - Listeria monocytogenes La111 (serotype 1/2a)
KEGG pathway lmoe00074
Class: Metabolism > Lipid metabolism

Mycolic acids are alpha-alkyl, beta-hydroxy long-chain fatty acids, which are essential components of the cell walls of mycobacteria and related bacteria such as Nocardia and Rhodococcus. The structures of mycolic acids are composed of a meromycolic chain and an alpha-branch. Functional groups and carbon chain lengths vary depending on the genus, species and strain levels of bacteria. Corynebacteria also synthesize mycolic acids, called corynomycolic acids, which are shorter and less modified than mycobacterial mycolic acids. In mycobacteria, the biosynthetic pathway starts with de novo synthesis and elongation of fatty acids by FAS I and FAS II, respectively. FAS II products undergo further elongation, desaturation and modification to produce meromycolic acids, while carboxylation of very-long-chain acyl-CoA further elongated by FAS I yields carboxyacyl-CoA (alpha-branch). Mycolic beta-ketoester formed by condensation of the activated meromycolic chain and the carboxylated acyl chain, upon reduction, leads to the mature mycolate, TMM (trehalose monomycolate). Mycolyltransferase (Ag85) then catalyzes the transfer of a mycolate from TMM to the cell wall arabinogalactan and to other TMMs to form mAGP and TDM (trehalose dimycolate), respectively.
